pyrimidine deoxyribonucleotides de novo biosynthesis I in an organism or community that the file does not name
Subsystem of Generated by homology with MetaCyc database (JunGeng/Microbiota-D3), a genome-scale metabolic model of an organism or community that the file does not name. It holds 4 reactions and 4 genes.

1. dCDP kinase, EC 2.7.4.6
   ATP + dCDP -> ADP + dCTP  (system)
   Genes: WP_025015993.1
   Rhea 27679; KEGG R02326

2. dTMP synthase;thymidylate synthase;5,10-methylenetetrahydrofolate:dUMP C-methyltransferase, EC 2.1.1.45
   dUMP + (-)CH2H4folate -> DIHYDROFOLATE-GLU-N + dTMP  (system)
   Genes: WP_056947596.1 or WP_056947598.1
   Rhea 12105; KEGG R02101

3. thymidylate kinase;dTMP kinase, EC 2.7.4.12, 2.7.4.13, 2.7.4.9
   ATP + dTMP -> ADP + dTDP  (system)
   Genes: WP_025016438.1
   Rhea 13518; KEGG R02094

4. dTDP kinase, EC 2.7.4.6
   ATP + dTDP -> ADP + dTTP  (system)
   Genes: WP_025015993.1
   Rhea 27683; KEGG R02093